Francisella tularensis subsp. tularensis Schu 4 SEED model (ModelSEED/ProjectNotebooks): Glycine cleavage system
Organism: Francisella tularensis subsp. tularensis SCHU S4
3 reactions and 6 genes.

1. S-aminomethyldihydrolipoylprotein:(6S)-tetrahydrofolate, EC 2.1.2.10
   Tetrahydrofolate + S-Aminomethyldihydrolipoylprotein -> NH3 + 5-10-Methylenetetrahydrofolate + Dihydrolipolprotein  (cytosol)
   Genes: peg.129

2. dihydrolipoylprotein:NAD+ oxidoreductase, EC 1.8.1.4
   NAD + Dihydrolipolprotein <-> NADH + H+ + Lipoylprotein  (cytosol)
   Genes: (peg.1123) or (peg.129) or (peg.339) or (peg.955 and peg.956 and peg.957)

3. glycine:lipoylprotein oxidoreductase (decarboxylating and, EC 1.4.4.2
   Glycine + H+ + Lipoylprotein -> CO2 + S-Aminomethyldihydrolipoylprotein  (cytosol)
   Genes: peg.956 and peg.957